A KEGG organism pathway
Organism: Caulobacter sp. ErkDOM-YI (Prokaryotes > Bacteria > Alphaproteobacteria > Caulobacter)
Derived from the reference map by orthology, which does not show that the pathway is active here.
Only part of this genome's gene assignments is listed here.

Reactions
  Selenate => Adenylyl selenate. ATP + Selenate <=> Diphosphate + Adenylyl selenate (R04929, EC 2.7.7.4). Catalysed by bifunctional enzyme CysN/CysC: cysN (ACN2C6_09755); sulfate adenylyltransferase subunit 2: cysD (ACN2C6_09750).
  L-Selenocystathionine => Selenohomocysteine. L-Selenocystathionine + H2O <=> Selenohomocysteine + Ammonia + Pyruvate (R04941, EC 4.4.1.13). Catalysed by cysteine-S-conjugate beta-lyase: metC (ACN2C6_07750).

This pathway is Selenocompound metabolism - Caulobacter sp. ErkDOM-YI.
KEGG pathway caue00450
Class: Metabolism > Metabolism of other amino acids
